Methionine Metabolism in Achromobacter xylosoxidans
Subsystem of Achromobacter xylosoxidans GCA_027529815.1 (cristalzucsd/Achromobacter_xylosoxidans), a genome-scale metabolic model of Achromobacter xylosoxidans. It holds 18 reactions and 21 genes.
The model file names no subsystems; reactions are grouped by the subsystem or pathway that their identifiers have in BiGG, VMH, KEGG or MetaCyc, so a group may be only a fragment of its pathway.

1. Homoserine O-succinyltransferase (HSST), EC 2.3.1.46
   L-Homoserine + Succinyl-CoA → O-Succinyl-L-homoserine + Coenzyme A  (cytoplasm)
   Rhea 22010, 22011; KEGG R01777; MetaNetX MNXR100741

2. O-succinylhomoserine lyase (L-cysteine) (SHSL1), EC 2.5.1.48
   L-Cysteine + O-Succinyl-L-homoserine → H+ + L-Cystathionine + Succinate  (cytoplasm)
   Genes: G_MCZ8402797__46__1
   Rhea 20398, 20399; KEGG R03260; MetaNetX MNXR104380

3. Cystathionine b-lyase (CYSTL), EC 4.4.1.8
   L-Cystathionine + H2O → Ammonium + Pyruvate + L-Homocysteine  (cytoplasm)
   Genes: G_MCZ8403556__46__1 or G_MCZ8403330__46__1 or G_MCZ8401202__46__1 or G_MCZ8400399__46__1
   Rhea 13967, 13965; KEGG R01286; MetaNetX MNXR96469

4. Methionine synthase (METS), EC 2.1.1.13
   5-Methyltetrahydrofolate + L-Homocysteine → H+ + L-Methionine + 5,6,7,8-Tetrahydrofolate  (cytoplasm)
   Genes: G_MCZ8401491__46__1 or G_MCZ8402240__46__1 or G_MCZ8399901__46__1 or G_MCZ8403146__46__1
   Rhea 11173, 11175; KEGG R00946; MetaNetX MNXR101481

5. Methionine adenosyltransferase (METAT), EC 2.5.1.6
   L-Methionine + ATP + H2O → Phosphate + S-Adenosyl-L-methionine + Diphosphate  (cytoplasm)
   Genes: G_MCZ8400569__46__1
   Rhea 21082, 21081; KEGG R00177; MetaNetX MNXR101407

6. Homocysteine S-methyltransferase (HCYSMT), EC 2.1.1.10
   S-Adenosyl-L-methionine + L-Homocysteine → H+ + L-Methionine + S-Adenosyl-L-homocysteine  (cytoplasm)
   Genes: G_MCZ8405067__46__1
   Rhea 21820, 21823; KEGG R00650; MetaNetX MNXR100577

7. S-adenosylhomocysteine nucleosidase (AHCYSNS), EC 3.2.2.9
   S-Adenosyl-L-homocysteine + H2O → S-Ribosyl-L-homocysteine + Adenine  (cytoplasm)
   Rhea 17806, 17808; KEGG R00194; MetaNetX MNXR95625

8. S-ribosylhomocysteine cleavage enzyme (RHCCE), EC 4.4.1.21
   S-Ribosyl-L-homocysteine → 4,5-dihydroxy-2,3-pentanedione + L-Homocysteine  (cytoplasm)
   Rhea 17754, 17753; KEGG R01291; MetaNetX MNXR104026

9. Autoinducer-2 kinase (AI2K)
   4,5-dihydroxy-2,3-pentanedione + ATP → H+ + ADP + (4S)-4-hydroxy-5-phosphonooxypentane-2,3-dione  (cytoplasm)
   Genes: G_MCZ8401532__46__1

10. Phospho-AI-2 isomerase (PAI2I)
   (4S)-4-hydroxy-5-phosphonooxypentane-2,3-dione → 3-hydroxy-5-phosphonooxypentane-2,4-dione  (cytoplasm)

11. 3-hydroxy-2,4-pentadione 5-phosphate thiolase (PAI2T)
   3-hydroxy-5-phosphonooxypentane-2,4-dione + Coenzyme A → Dihydroxyacetone phosphate + Acetyl-CoA  (cytoplasm)

12. L-amino acid N-acyltransferase (METNA)
   Acetyl-CoA + L-Methionine ⇌ H+ + N-Acetylmethionine + Coenzyme A  (cytoplasm)
   Genes: G_MCZ8402535__46__1

13. 4,5-dihydroxy-2,3-pentanedione cyclization (spontaneous) (DHPTDCs2)
   4,5-dihydroxy-2,3-pentanedione → (2R,4S)-2-methyl-2,4-dihydroxydihydrofuran-3-one  (cytoplasm)
   Genes: none (spontaneous)
   Rhea 35157, 35158; MetaNetX MNXR97442

14. (2R,4S)-2-methyl-2,3,3,4-tetrahydroxytetrahydrofuran synthesis (spontaneous) (MTHTHFSs)
   (2R,4S)-2-methyl-2,4-dihydroxydihydrofuran-3-one + H2O → (2R,4S)-2-methyl-2,3,3,4-tetrahydroxytetrahydrofuran  (cytoplasm)
   Genes: none (spontaneous)
   Rhea 35161, 35162; MetaNetX MNXR101756

15. Methionine oxidation 2 (spontaneous) (METOX2s)
   L-Methionine + Hydrogen peroxide → H2O + L-methionine-R-sulfoxide  (cytoplasm)
   Genes: G_MCZ8400887__46__1 or G_MCZ8401486__46__1
   MetaNetX MNXR138590

16. L-methionine-R-sulfoxide reductase (METSOXR2), EC 1.8.4.14
   Reduced thioredoxin + L-methionine-R-sulfoxide → L-Methionine + Oxidized thioredoxin + H2O  (cytoplasm)
   Genes: G_MCZ8402984__46__1 or G_MCZ8404363__46__1 or G_MCZ8404231__46__1 or (G_MCZ8402984__46__1 and G_MCZ8404363__46__1) or G_MCZ8400880__46__1 or G_MCZ8403308__46__1
   KEGG R07608; MetaNetX MNXR138594

17. Methionine oxidation (spontaneous) (METOX1s)
   L-Methionine + Hydrogen peroxide → H2O + L-Methionine Sulfoxide  (cytoplasm)
   Genes: G_MCZ8403974__46__1
   MetaNetX MNXR101479

18. L-methionine-S-oxide reductase (METSOXR1), EC 1.8.4.14, 1.8.4.13
   Reduced thioredoxin + L-Methionine Sulfoxide → L-Methionine + Oxidized thioredoxin + H2O  (cytoplasm)
   Genes: G_MCZ8402984__46__1 or G_MCZ8404363__46__1 or G_MCZ8404231__46__1 or (G_MCZ8402984__46__1 and G_MCZ8404363__46__1) or G_MCZ8400880__46__1 or G_MCZ8403308__46__1
   KEGG R02025; MetaNetX MNXR101484